Path2Models BMID000000142277: Reactions with no subsystem
Organism: Lactococcus lactis subsp. cremoris UC509.9
13 reactions and 20 genes.

- AH2 + fumarate(2-) <-> succinate(2-) + an oxidized electron acceptor in the intracellular. succinate:acceptor oxidoreductase (EC 1.3.99.1), encoded by uc509_1126. KEGG R00412.
- H(+) + thioredoxin + trioxidosulfanidosulfate(1-) + O-acetyl-L-serine zwitterion <-> thioredoxin disulfide + acetate + L-cysteine zwitterion + HSO(3)(-) in the intracellular. O3-acetyl-L-serine:thiosulfate 2-amino-2-carboxyethyltransferase (reducing, L-cysteine-forming) (EC 2.5.1.47, 2.5.1.49, 4.2.99.8), encoded by uc509_0539 or uc509_0795 or uc509_0052. KEGG R04859.
- H2O + cystathionine <-> homocysteine zwitterion + NH4(+) + pyruvate in the intracellular. Cystathionine L-homocysteine-lyase (deaminating) (EC 4.4.1.8), encoded by uc509_0794 or uc509_1893. KEGG R01285.
- pyruvate + 2-Hydroxyethyl-ThPP <-> H(+) + 2-acetyllactate + Thiamine diphosphate in the intracellular. 2-Acetolactate pyruvate-lyase (carboxylating) (EC 2.2.1.6), encoded by uc509_1203 or uc509_1241. KEGG R03050, R04672.
- CoA + pyruvate + NAD(+) <-> NADH(2-) + CO(2) + acetyl-CoA(4-) in the intracellular. pyruvate:NAD+ 2-oxidoreductase (CoA-acetylating) (EC 1.2.1.-, 1.2.1.51, 1.2.4.1, 1.8.1.4, 2.3.1.12), encoded by uc509_0031 or uc509_0032 or uc509_0033 or uc509_0034 or uc509_0658. KEGG R00209.
- acetyl-CoA(4-) + Carboxybiotin-carboxyl-carrier protein <-> malonyl-CoA(5-) + Holo-[carboxylase] in the intracellular. Acetyl-CoA:carbon-dioxide ligase (ADP-forming) (EC 6.4.1.2), encoded by uc509_0789 or uc509_0791 or uc509_0792 or uc509_0793. KEGG R04386.
- ATP + bicarbonate + Holo-[carboxylase] <-> Carboxybiotin-carboxyl-carrier protein + ADP + phosphate in the intracellular. biotin-carboxyl-carrier-protein:carbon-dioxide ligase (ADP-forming) (EC 6.3.4.14), encoded by uc509_0791 or uc509_0789 or uc509_0792 or uc509_0793. KEGG R04385.
- CoA + 2-oxoglutarate + NAD(+) <-> NADH(2-) + CO(2) + succinyl-CoA(5-) in the intracellular. 2-Oxoglutarate dehydrogenase complex (EC 1.2.1.52, 1.2.4.2, 1.8.1.4, 2.3.1.61), encoded by uc509_0031. KEGG R08549.
- 2 H(+) + 2-oxoglutarate + Enzyme N6-(lipoyl)lysine <-> CO(2) + [Dihydrolipoyllysine-residue succinyltransferase] S-succinyldihydrolipoyllysine in the intracellular. 2-oxoglutarate:[dihydrolipoyllysine-residue succinyltransferase]-lipoyllysine 2-oxidoreductase (decarboxylating, acceptor-succinylating) (EC 1.2.4.2), encoded by uc509_0031. KEGG R01700.
- NAD(+) + (2R,3S)-3-isopropylmalate(2-) <-> NADH(2-) + CO(2) + 4-methyl-2-oxopentanoate in the intracellular. RXN-13158.c (EC 1.1.1.85), encoded by uc509_1232. KEGG R10052.
- isocitrate(3-) <-> citrate in the intracellular. citrate hydroxymutase (EC 4.2.1.3), encoded by uc509_0665. KEGG R01324.
- (2S)-2-isopropylmalate(2-) <-> (2R,3S)-3-isopropylmalate(2-) in the intracellular. 3-isopropylmalate dehydratase (EC 4.2.1.33), encoded by uc509_1237. KEGG R10170.
- glycine + L-tyrosine zwitterion + L-aspartate(1-) + L-lysinium(1+) + L-threonine zwitterion + L-isoleucine zwitterion + L-leucine zwitterion + L-valine zwitterion + L-argininium(1+) + L-asparagine zwitterion + glutamate(1-) + L-glutamine zwitterion + L-proline + L-histidine zwitterion + L-alanine zwitterion + L-serine + L-cysteine zwitterion + L-methionine zwitterion + L-phenylalanine + L-tryptophan zwitterion + AMP + GMP(3-) + CMP + UMP(2-) + dAMP + dGMP(2-) + dCMP(2-) + dTMP + glycogen + ATP -> ADP + phosphate + biomass in the biomass. BIOMASS_REACTION, no gene assigned.

Genes: uc509_1126, uc509_0791, uc509_0789, uc509_0792, uc509_0793, uc509_0539, uc509_0795, uc509_0052, uc509_1203, uc509_1241, uc509_0794, uc509_1893, uc509_0665, uc509_0031, uc509_0032, uc509_0033, uc509_0034, uc509_0658, uc509_1232, uc509_1237